blankName (saracardoso/Metabolic_Models): Miscellaneous
Organism: Homo sapiens
53 reactions and 68 genes.

1. MAR05407, EC 4.2.1.1
   CO2 + H2O => carbonate  (extracellular)
   Genes: CA12 or CA2 or CA9 or CA14 or CA6 or CA1 or NAE1 or CA3 or CA4 or CA7 or CA5B or CA5A or CA8 or CA13
   Evidence: PMID 10938543, 11493685, 12713833, 12747791, 14640555, 17259996, 17504134, 17826101, 7011879, 7672338 Closed in the default model.

2. MAR05409
   carbonate => H+ + HCO3-  (extracellular) Closed in the default model.

3. MAR03955, EC 4.2.1.1
   CO2 + H2O => H+ + HCO3-  (cytosol)
   Genes: CA12 or CA2 or CA9 or CA14 or CA6 or CA1 or NAE1 or CA3 or CA4 or CA7 or CA5B or CA5A or CA8 or CA13

4. MAR08749
   H+ + HCO3- => carbonate  (cytosol) Closed in the default model.

5. MAR03984, EC 1.11.1.6
   2 H2O2 => 2 H2O + O2  (peroxisome)
   Genes: CAT or ABTB2
   Evidence: PMID 12054464, 1657986

6. MAR04201, EC 1.11.1.6, 1.11.1.7
   H2O2 + methanol => formaldehyde + 2 H2O  (cytosol)
   Genes: PRDX6 or EPX or CAT or PXDN or PXDNL or LPO
   Evidence: PMID 12054464 Closed in the default model.

7. MAR04202, EC 1.1.1.244
   methanol + NAD+ => formaldehyde + H+ + NADH  (cytosol)
   Genes: ADHFE1 or ADH6 or PTGR3 or ADH1A or ADH7 or ADH1B or ADH5 or ADH4 or ADH1C Closed in the default model.

8. MAR05127
   NH4+ => H+ + NH3  (cytosol) Closed in the default model.

9. MAR05128
   NH4+ => H+ + NH3  (extracellular) Closed in the default model.

10. MAR05363, EC 3.6.1.25
   H2O + triphosphate => H+ + Pi + PPi  (cytosol)
   Evidence: PMID 11278456

11. MAR05406, EC 4.2.1.1
   CO2 + H2O => carbonate  (cytosol)
   Genes: CA12 or CA2 or CA9 or CA14 or CA6 or CA1 or NAE1 or CA3 or CA4 or CA7 or CA5B or CA5A or CA8 or CA13
   Evidence: PMID 10938543, 11493685, 12713833, 12747791, 14640555, 17259996, 17504134, 17826101, 7011879, 7672338 Closed in the default model.

12. MAR07794
   H2O + PPi => H+ + 2 Pi  (nucleus)
   Genes: LHPP or PPA2 or PRUNE1 or PPA1

13. MAR08617
   H2O + triphosphate => H+ + Pi + PPi  (mitochondria)

14. MAR08750
   H+ + HCO3- => carbonate  (mitochondria) Closed in the default model.

15. MAR08751, EC 4.2.1.1
   CO2 + H2O => carbonate  (mitochondria)
   Genes: CA5B or CA5A Closed in the default model.

16. MAR08752, EC 1.11.1.7, 1.11.1.8, 1.11.2.2
   H2O2 + methanol => formaldehyde + 2 H2O  (lysosome)
   Genes: MPO or TPO or PRDX6 or EPX or LPO Closed in the default model.

17. Thioredoxin (Ubiquinone 10) Reductase (NADPH), EC 1.8.1.9
   H+ + NADPH + ubiquinone => NADP+ + ubiquinol  (cytosol)
   Genes: TXNRD1
   Evidence: PMID 12435734, 8577704, 8999974

18. Thioredoxin (Ubiquinone 10) Reductase (NADH), EC 1.8.1.9
   H+ + NADH + ubiquinone => NAD+ + ubiquinol  (cytosol)
   Genes: TXNRD1
   Evidence: PMID 12435734, 8577704, 8999974

19. Steroyl Coenzyme A, Hydrogen-Donor:Oxygen Oxidoreductase Polyunsaturated Fatty Acid Biosynthesis, EC 1.14.19.1
   2 ferrocytochrome B5 + 2 H+ + O2 + palmitoyl-CoA => 2 ferricytochrome B5 + 2 H2O + palmitoleoyl-CoA  (cytosol)
   Genes: SCD or SCD5
   Evidence: PMID 15907797, 17530838, 18286258 Closed in the default model.

20. Steroyl Coenzyme A, Hydrogen-Donor:Oxygen Oxidoreductase Polyunsaturated Fatty Acid Biosynthesis, EC 1.14.19.1
   2 ferrocytochrome B5 + 2 H+ + O2 + stearoyl-CoA => 2 ferricytochrome B5 + 2 H2O + oleoyl-CoA  (cytosol)
   Genes: SCD or SCD5
   Evidence: PMID 15907797, 17530838, 18286258 Closed in the default model.

21. 2-Amino-4-Hydroxy-6- (Erythro-1, 2, 3-Trihydroxypropyl) Dihydropteridine Triphosphate Phosphohydrolase (Alkaline Optimum), EC 3.1.3.1
   3 H2O + 6-[(1S,2R)-1,2-dihydroxy-3-triphosphooxypropyl]-7,8-dihydropterin => dihydroneopterin + 2 H+ + 3 Pi  (extracellular)
   Genes: ALPL
   Evidence: PMID 1730777 Closed in the default model.

22. 3, 4-Dihydroxymandelaldehyde:NAD+ Oxidoreductase Tyrosine Metabolism, EC 1.2.1.5
   H2O + NAD+ + 3,4-dihydroxymandelaldehyde => 2 H+ + NADH + 3,4-dihydroxymandelate  (mitochondria)
   Genes: ALDH3B1 or ALDH3A1 or ALDH3B2 or ALDH1A3
   Evidence: PMID 10424772, 11958479, 3466164 Closed in the default model.

23. 3, 4-Dihydroxymandelaldehyde:NADP+ Oxidoreductase Tyrosine Metabolism, EC 1.2.1.5
   H2O + NADP+ + 3,4-dihydroxymandelaldehyde => 2 H+ + NADPH + 3,4-dihydroxymandelate  (mitochondria)
   Genes: ALDH3B1 or ALDH3A1 or ALDH3B2 or ALDH1A3
   Evidence: PMID 11790142, 12604221 Closed in the default model.

24. 3-Methoxy-4-Hydroxyphenylacetaldehyde:NAD+ Oxidoreductase Tyrosine Metabolism, EC 1.2.1.5
   H2O + NAD+ + 3-methoxy-4-hydroxyphenylacetaldehyde => 2 H+ + NADH + homovanillate  (mitochondria)
   Genes: ALDH3B1 or ALDH3A1 or ALDH3B2 or ALDH1A3
   Evidence: PMID 17379813, 18621017 Closed in the default model.

25. 3-Methoxy-4-Hydroxyphenylacetaldehyde:NADP+ Oxidoreductase Tyrosine Metabolism, EC 1.2.1.5
   H2O + NADP+ + 3-methoxy-4-hydroxyphenylacetaldehyde => 2 H+ + NADPH + homovanillate  (mitochondria)
   Genes: ALDH3B1 or ALDH3A1 or ALDH3B2 or ALDH1A3
   Evidence: PMID 1898068 Closed in the default model.

26. 3-Methoxy-4-Hydroxyphenylglycolaldehyde:NAD+ Oxidoreductase Tyrosine Metabolism, EC 1.2.1.5
   H2O + NAD+ + 3-methoxy-4-hydroxyphenylglycolaldehyde => 2 H+ + NADH + vanillylmandelate  (mitochondria)
   Genes: ALDH3B1 or ALDH3A1 or ALDH3B2 or ALDH1A3
   Evidence: PMID 17379813, 18621017 Closed in the default model.

27. 3-Methoxy-4-Hydroxyphenylglycolaldehyde:NADP+ Oxidoreductase Tyrosine Metabolism, EC 1.2.1.5
   H2O + NADP+ + 3-methoxy-4-hydroxyphenylglycolaldehyde => 2 H+ + NADPH + vanillylmandelate  (mitochondria)
   Genes: ALDH3B1 or ALDH3A1 or ALDH3B2 or ALDH1A3
   Evidence: PMID 17379813, 18621017 Closed in the default model.

28. Uroporphyrinogen I Carboxy-Lyase, EC 4.1.1.37
   4 H+ + uroporphyrinogen I <=> 4 CO2 + coproporphyrinogen I  (extracellular)
   Genes: UROD
   Evidence: PMID 17360334

29. Sterol O-Acyltransferase, EC 2.3.1.26
   cholesterol + (2E)-hexadecenoyl-CoA => cholesterol-ester-palmn + CoA  (endoplasmic reticulum)
   Genes: SOAT1 or SOAT2
   Evidence: PMID 2760547, 7822296, 9242919

30. Glycerol-3-Phosphate 1-O-Acyltransferase, EC 2.3.1.15
   sn-glycerol-3-phosphate + (2E)-hexadecenoyl-CoA => 1-acylglycerol-3P-palmn + CoA  (cytosol)
   Genes: GPAT3 or GPAT4
   Evidence: PMID 12573444, 17170135, 17389595

31. D-Galactosyl-N-Acetyl-D-Galactosaminyl- (N-Acetylneuraminyl)-D- Galactosyl-D-Glucosylceramide Galactohydrolase, EC 3.2.1.23
   H2O + GM1 => galactose + GM2  (extracellular)
   Genes: GLB1
   Evidence: PMID 12133002, 4475632, 5810070

32. Acyl-CoA Oxidase, EC 1.3.3.6
   butyryl-CoA + ubiquinone => crotonyl-CoA + ubiquinol  (mitochondria)
   Genes: ACOX3 or ACOX1
   Evidence: PMID 17603022, 1774065, 3597357, 6240978, 7876265

33. Long-Chain-Acyl Coenzyme A Dehydrogenase, EC 2.3.1.86
   gamma-linolenoyl-CoA + 4 H+ + 2 malonyl-CoA + 2 NADPH + 2 O2 => 4 CO2 + 2 CoA + dihomo-gamma-linolenoyl-CoA + 2 H2O + 2 NADP+  (endoplasmic reticulum) Closed in the default model.

34. Dihydrolipoyl Dehydrogenase, EC 1.8.1.4
   H+ + H2O2 + thiocyanate => H2O + hypothiocyanite  (extracellular)
   Genes: LPO
   Evidence: PMID 11013238, 9665099 Closed in the default model.

35. RE0936E
   H2O + beta-casomorphin <=> isoleucine + beta-casomorphin (1-6)  (extracellular)
   Genes: ACE2
   Evidence: PMID 10969042, 11815627

36. RE0937E, EC 3.1.6.2
   H2O + neocasomorphin <=> isoleucine + neocasomorphin (1-5)  (extracellular)
   Genes: ACE2
   Evidence: PMID 10969042, 11815627

37. RE0938E
   H2O + apelin-13 <=> phenylalanine + apelin-(1-12)  (extracellular)
   Genes: ACE2
   Evidence: PMID 10969042, 11384769, 11815627

38. Peroxidase, EC 1.11.1.7
   3 H2O2 + 2 Cyanosulfurous Acid Anion => 6 H+ + 2 H2O + 2 sulfite + 2 Cyanate  (extracellular)
   Genes: LPO
   Evidence: PMID 11013238

39. 2',3'-Cyclic-Nucleotide 3'-Phosphodiesterase, EC 3.1.4.37
   H2O + 2,3-cyclic-UMP <=> H+ + 3-UMP  (extracellular)
   Genes: CNP
   Evidence: PMID 12225906

40. Chymase, EC 3.4.21.39
   2 H2O + kinetensin => leucine + phenylalanine + kinetensin 1-7  (extracellular)
   Genes: CMA1
   Evidence: PMID 1800960 Closed in the default model.

41. Carboxypeptidase A, EC 3.4.17.1
   H2O + kinetensin => leucine + kinetensin 1-8  (extracellular)
   Genes: CPA1 or CPA2 or CPA5 or CPA6
   Evidence: PMID 1800960 Closed in the default model.

42. Carboxypeptidase A, EC 3.4.17.1
   H2O + neuromedin N => leucine + neuromedin N(1-4)  (extracellular)
   Genes: CPA1 or CPA2 or CPA5 or CPA6
   Evidence: PMID 1309362 Closed in the default model.

43. Peptidyl-Dipeptidase A, EC 3.4.15.1
   H2O + N-acetyl-seryl-aspartyl-lysyl-proline => N-acetyl-seryl-aspartate + lysyl-proline  (extracellular)
   Genes: ACE2 or ACE
   Evidence: PMID 11244003 Closed in the default model.

44. Peroxidase, EC 1.11.1.7
   chloride + H+ + H2O2 <=> H2O + hypochlorite  (extracellular)
   Genes: LPO
   Evidence: PMID 10753880

45. Peroxidase, EC 1.11.1.7
   H+ + nitrite + hypochlorite <=> H2O + nitryl-chloride  (extracellular)
   Genes: LPO
   Evidence: PMID 9450756

46. Beta-Glucuronidase, EC 3.2.1.31
   H2O + gamma-CEHC-glucuronide <=> H+ + glucuronate + gamma-carboxyethyl-hydroxychroman  (extracellular)
   Genes: KL
   Evidence: PMID 10191290

47. Beta-Glucuronidase, EC 3.2.1.31
   H2O + alpha-CEHC-glucuronide => H+ + glucuronate + 3-carboxy-alpha-chromanol  (extracellular)
   Genes: KL
   Evidence: PMID 10191290, 10690708, 11087858, 11818531 Closed in the default model.

48. P-Cresol Sulfate Formation from P-Cresol
   PAPS + P-Cresol => PAP + P-Cresol Sulfate  (cytosol)
   Genes: SULT1A1
   Evidence: PMID 19667173, 22306194

49. Oxaloacetate Decarboxylase
   H+ + OAA => CO2 + pyruvate  (cytosol) Closed in the default model.

50. Transport of De-Fuc Form of Pa6, Lysosomal
   de-Fuc form of PA6 (wo peptide linkage) [cytosol] => de-Fuc form of PA6 (wo peptide linkage) [lysosome] Closed in the default model.

51. 2-Deoxyuridine 5-Diphosphate:Oxidized-Thioredoxin 2-Oxidoreductase, EC 1.17.4.1
   dADP + H2O + oxidized thioredoxin => ADP + thioredoxin  (mitochondria)
   Genes: (RRM2B and TXN2 and RRM1 and RRM2) or (RRM2B and TXN and RRM1 and RRM2)
   Evidence: PMID 5553404, 5671058

52. NADPH:Oxidized-Thioredoxin Oxidoreductase, EC 1.8.1.9
   NADP+ + thioredoxin => H+ + NADPH + oxidized thioredoxin  (mitochondria)
   Genes: TXNRD2 or TXNRD1
   Evidence: PMID 5553404, 5671058

53. 2-Deoxyuridine 5-Diphosphate:Oxidized-Thioredoxin 2-Oxidoreductase, EC 1.17.4.1
   dGDP + H2O + oxidized thioredoxin => GDP + thioredoxin  (mitochondria)
   Genes: (RRM2B and TXN2 and RRM1 and RRM2) or (RRM2B and TXN and RRM1 and RRM2)
   Evidence: PMID 5553404, 5671058

Genes: CA12, CA2, CA9, CA14, CA6, CA1, NAE1, CA3, CA4, CA7, CA5B, CA5A, CA8, CA13, CAT, ABTB2, PRDX6, EPX, PXDN, PXDNL, LPO, ADHFE1, ADH6, PTGR3, ADH1A, ADH7, ADH1B, ADH5, ADH4, ADH1C, LHPP, PPA2, PRUNE1, PPA1, MPO, TPO, TXNRD1, SCD, SCD5, ALPL, ALDH3B1, ALDH3A1, ALDH3B2, ALDH1A3, UROD, SOAT1, SOAT2, GPAT3, GPAT4, GLB1, RRM2B, TXN2, RRM1, RRM2, TXN, TXNRD2, ACOX3, ACOX1, ACE2, CNP, CMA1, CPA1, CPA2, CPA5, CPA6, ACE, KL, SULT1A1